AGORA2 Escherichia coli TW07793: Cell wall biosynthesis
Organism: Escherichia coli TW07793
36 reactions and 22 genes.

reaction | equation | compartment | EC | gene rule | PMID
ETHAAL: Ethanolamine ammonia-lyase | Ethanolamine -> Acetaldehyde + Ammonium | cytosol | 4.3.1.7 | ECTW07793_RS13035 or ECTW07793_RS13040 | -
G1PACT: glucosamine-1-phosphate N-acetyltransferase | Acetyl-CoA + D-Glucosamine 1-phosphate -> N-Acetyl-D-glucosamine 1-phosphate + CoA + H+ | cytosol | 2.3.1.157 | 869693.5.1208_5_4.peg | -
GLNSP1: glutamine synthetase (uaaAgld) | ATP + Ammonium + Undecaprenyl-diphospho-N-acetylmuramoyl-(N-acetylglucosamine)-L-alanyl-D-glutamyl-L-lysyl-D-alanyl-D-alanine -> ADP + H+ + phosphate + Undecaprenyl-diphospho-N-acetylmuramoyl-(N-acetylglucosamine)-L-alanyl-D-glutaminyl-L-lysyl-D-alanyl-D-alanine | cytosol | 6.3.1.2 | ECTW07793_RS09445 | -
HBCD: 3-hydroxybutyryl-CoA dehydrogenase | 3-hydroxyadipyl-CoA + NAD+ -> 2 H+ + NADH + 3-Oxoadipyl-CoA | cytosol | 1.1.1.157 | - | -
HDG3PACT: Hexadecanoyl(palmitoyl)-glycerol-3-phosphate O-acyltransferase | Glycerol 3-phosphate + fa6coa,Iso-C16:0 CoA Isohexadecanoyl-CoA <-> 1-hexadecanoyl-sn-glycerol 3-phosphate + CoA | cytosol | - | ECTW07793_RS08525 or (ECTW07793_RS18760 and ECTW07793_RS01270) | -
PGAMT: phosphoglucosamine mutase | D-Glucosamine 1-phosphate <-> D-Glucosamine 6-phosphate | cytosol | 5.4.2.10 | 869693.5.631_3.peg | -
SGAT: Stearoyl-glycerol-3-phosphate O-acyltransferase | Glycerol 3-phosphate + Stearoyl-CoA (n-C18:0CoA) -> 1-octadecanoyl-sn-glycerol 3-phosphate + CoA | cytosol | - | ECTW07793_RS08525 or (ECTW07793_RS01270 and ECTW07793_RS18760) | -
TDG3PACT: Tetradecanoyl-CoA(myristoyl)-glycerol-3-phosphate O-acyltransferase | Glycerol 3-phosphate + Tetradecanoyl-CoA (n-C14:0CoA) <-> 1-tetradecanoyl-sn-glycerol 3-phosphate + CoA | cytosol | - | ECTW07793_RS08525 or (ECTW07793_RS01270 and ECTW07793_RS18760) | -
TDPAGTA: dTDP-4-amino-4,6-dideoxy-D-glucose transaminase | dTDP-4-dehydro-6-deoxy-alpha-D-glucose(2-) + L-glutamate -> 2-Oxoglutarate + dTDP-4-amino-4,6-dideoxy-D-galactose | cytosol | 2.6.1.59 | ECTW07793_RS15170 | -
TDPADGAT: dTDP-4-amino-4,6-dideoxy-D-glucose acetyltransferase | Acetyl-CoA + dTDP-4-amino-4,6-dideoxy-D-galactose -> CoA + dTDP-4-acetamido-4,6-dideoxy-D-galactose + H+ | cytosol | 2.3.1.210 | ECTW07793_RS15175 | -
TDPDRE: DTDP-4-Dehydrorhamnose 3, 5-Epimerase | dTDP-4-dehydro-6-deoxy-alpha-D-glucose(2-) -> dTDP-4-dehydro-6-deoxy-L-mannose(2-) | cytosol | 5.1.3.13 | - | -
TECA5S140: myristoyl-lipoteichoic acid synthesis (n=24), linked, N-acetylglucosamine substituted | Myristoyllipoteichoic acid (n=24), linked, unsubstituted + 24 UDP-N-acetyl-alpha-D-glucosamine(2-) <-> 24 H+ + Myristoyllipoteichoic acid (n=24), linked, N-acetyl-D-glucosamine + 24 UDP | cytosol | 2.7.8.- | ECTW07793_RS15205 | -
TECA5S160: palmitoyl-lipoteichoic acid synthesis (n=24), linked, N-acetylglucosamine substituted | Palmitoyllipoteichoic acid (n=24), linked, unsubstituted + 24 UDP-N-acetyl-alpha-D-glucosamine(2-) <-> 24 H+ + Palmitoyllipoteichoic acid (n=24), linked, N-acetyl-D-glucosamine + 24 UDP | cytosol | 2.7.8.- | ECTW07793_RS15205 | -
TECA5S180: stearoyl-lipoteichoic acid synthesis (n=24), linked, N-acetylglucosamine substituted | Stearoyllipoteichoic acid (n=24), linked, unsubstituted + 24 UDP-N-acetyl-alpha-D-glucosamine(2-) <-> 24 H+ + Stearoyllipoteichoic acid (n=24), linked, N-acetyl-D-glucosamine + 24 UDP | cytosol | 2.7.8.- | ECTW07793_RS15205 | -
TECA5SAI15: anteisopentadecanoyl-lipoteichoic acid synthesis (n=24), linked, N-acetylglucosamine substituted | Anteisopentadecanoyllipoteichoic acid (n=24), linked, unsubstituted + 24 UDP-N-acetyl-alpha-D-glucosamine(2-) <-> Anteisopentadecanoyllipoteichoic acid (n=24), linked, N-acetyl-D-glucosamine + 24 H+ + 24 UDP | cytosol | 2.7.8.- | ECTW07793_RS15205 | -
TECA5SAI17: anteisoheptadecanoyl-lipoteichoic acid synthesis (n=24), linked, N-acetylglucosamine substituted | Anteisoheptadecanoyllipoteichoic acid (n=24), linked, unsubstituted + 24 UDP-N-acetyl-alpha-D-glucosamine(2-) <-> Anteisoheptadecanoyllipoteichoic acid (n=24), linked, N-acetyl-D-glucosamine + 24 H+ + 24 UDP | cytosol | 2.7.8.- | ECTW07793_RS15205 | -
TECA5SI14: isotetradecanoyl-lipoteichoic acid synthesis (n=24), linked, N-acetylglucosamine substituted | Isotetradecanoyllipoteichoic acid (n=24), linked, unsubstituted + 24 UDP-N-acetyl-alpha-D-glucosamine(2-) <-> 24 H+ + Isotetradecanoyllipoteichoic acid (n=24), linked, N-acetyl-D-glucosamine + 24 UDP | cytosol | 2.7.8.- | ECTW07793_RS15205 | -
TECA5SI15: isopentadecanoyl-lipoteichoic acid synthesis (n=24), linked, N-acetylglucosamine substituted | Isopentadecanoyllipoteichoic acid (n=24), linked, unsubstituted + 24 UDP-N-acetyl-alpha-D-glucosamine(2-) <-> 24 H+ + Isopentadecanoyllipoteichoic acid (n=24), linked, N-acetyl-D-glucosamine + 24 UDP | cytosol | 2.7.8.- | ECTW07793_RS15205 | -
TECA5SI16: isohexadecanoyl-lipoteichoic acid synthesis (n=24), linked, N-acetylglucosamine substituted | Isohexadecanoyllipoteichoic acid (n=24), linked, unsubstituted + 24 UDP-N-acetyl-alpha-D-glucosamine(2-) <-> 24 H+ + Isohexadecanoyllipoteichoic acid (n=24), linked, N-acetyl-D-glucosamine + 24 UDP | cytosol | 2.7.8.- | ECTW07793_RS15205 | -
TECA5SI17: isoheptadecanoyl-lipoteichoic acid synthesis (n=24), linked, N-acetylglucosamine substituted | Isoheptadecanoyllipoteichoic acid (n=24), linked, unsubstituted + 24 UDP-N-acetyl-alpha-D-glucosamine(2-) <-> 24 H+ + Isoheptadecanoyllipoteichoic acid (n=24), linked, N-acetyl-D-glucosamine + 24 UDP | cytosol | 2.7.8.- | ECTW07793_RS15205 | -
UAPGR: UDP-N-acetylenolpyruvoylglucosamine reductase | H+ + NADPH + UDP-N-acetyl-3-O-(1-carboxyvinyl)-D-glucosamine -> NADP+ + UDP-N-acetylmuramate | cytosol | 1.1.1.158 | ECTW07793_RS08900 | -
UAMAS: UDP-N-acetylmuramoyl-L-alanine synthetase | L-alanine + ATP + UDP-N-acetylmuramate -> ADP + H+ + phosphate + UDP-N-acetylmuramoyl-L-alanine | cytosol | 6.3.2.8 | ECTW07793_RS06370 | -
UAMAGS: UDP-N-acetylmuramoyl-L-alanyl-D-glutamate synthetase | ATP + D-Glutamate + UDP-N-acetylmuramoyl-L-alanine -> ADP + H+ + phosphate + UDP-N-acetylmuramoyl-L-alanyl-D-glutamate | cytosol | 6.3.2.9 | ECTW07793_RS06385 | -
UAAGDS: UDP-N-acetylmuramoyl-L-alanyl-D-glutamyl-meso-2,6-diaminopimelate synthetase | meso-2,6-Diaminoheptanedioate + ATP + UDP-N-acetylmuramoyl-L-alanyl-D-glutamate -> ADP + H+ + phosphate + UDP-N-acetylmuramoyl-L-alanyl-D-gamma-glutamyl-meso-2,6-diaminopimelate | cytosol | 6.3.2.13 | ECTW07793_RS06400 | -
UGMDDS: UDP-N-acetylmuramoyl-L-alanyl-D-glutamyl-meso-2,6-diaminopimeloyl-D-alanyl-D-alanine synthetase | D-Alanyl-D-alanine + ATP + UDP-N-acetylmuramoyl-L-alanyl-D-gamma-glutamyl-meso-2,6-diaminopimelate -> ADP + H+ + phosphate + UDP-N-acetylmuramoyl-L-alanyl-D-glutamyl-meso-2,6-diaminopimeloyl-D-alanyl-D-alanine | cytosol | 6.3.2.15 | - | -
PAPPT3: phospho-N-acetylmuramoyl-pentapeptide-transferase (meso-2,6-diaminopimelate) | Undecaprenyl phosphate + UDP-N-acetylmuramoyl-L-alanyl-D-glutamyl-meso-2,6-diaminopimeloyl-D-alanyl-D-alanine -> Undecaprenyl-diphospho-N-acetylmuramoyl-L-alanyl-D-glutamyl-meso-2,6-diaminopimeloyl-D-alanyl-D-alanine + UMP | cytosol | 2.7.8.13 | ECTW07793_RS06390 | -
UAGPT3: UDP-N-acetylglucosamine-N-acetylmuramyl-(pentapeptide)pyrophosphoryl-undecaprenol N-acetylglucosamine transferase | UDP-N-acetyl-alpha-D-glucosamine(2-) + Undecaprenyl-diphospho-N-acetylmuramoyl-L-alanyl-D-glutamyl-meso-2,6-diaminopimeloyl-D-alanyl-D-alanine -> H+ + Undecaprenyl-diphospho-N-acetylmuramoyl-(N-acetylglucosamine)-L-ala-D-glu-meso-2,6-diaminopimeloyl-D-ala-D-ala + UDP | cytosol | 2.4.1.227 | ECTW07793_RS06375 | -
GLNSP3: glutamine synthetase (uaagmda) | ATP + Ammonium + Undecaprenyl-diphospho-N-acetylmuramoyl-(N-acetylglucosamine)-L-ala-D-glu-meso-2,6-diaminopimeloyl-D-ala-D-ala -> ADP + H+ + phosphate + Undecaprenyl-diphospho-N-acetylmuramoyl-(N-acetylglucosamine)-L-alanyl-D-glutaminyl-meso-2,6-diaminopimeloyl-D-alanyl-D-alanine | cytosol | 6.3.1.2 | ECTW07793_RS09445 | -
PEPGLY: Peptidoglycan subunit synthesis | Peptidoglycan polymer (n-1 subunits) + H+ + Undecaprenyl-diphospho-N-acetylmuramoyl-(N-acetylglucosamine)-L-ala-D-glu-meso-2,6-diaminopimeloyl-D-ala-D-ala -> Peptidoglycan polymer (n subunits) + CO2 + Undecaprenyl diphosphate | cytosol | - | ECTW07793_RS17310 or ECTW07793_RS06100 | -
UDCPDP: undecaprenyl-diphosphatase | H2O + Undecaprenyl diphosphate -> H+ + phosphate + Undecaprenyl phosphate | cytosol | 3.6.1.27 | ECTW07793_RS18770 | -
ACGAMT: UDP-N-acetylglucosamine:undecaprenylphosphate N-acetylglucosamine -1-phosphate transferase | UDP-N-acetyl-alpha-D-glucosamine(2-) + Undecaprenyl phosphate -> UMP + Undecaprenyl diphospho N-acetyl-glucosamine | cytosol | 2.7.8.33 | ECTW07793_RS15205 | -
PAPPT2: phospho-N-acetylmuramoyl-pentapeptide-transferase (gamma-glutamate) | UDP-N-acetylmuramoyl-L-alanyl-gamma-D-glutamyl-L-lysyl-D-alanyl-D-alanine + Undecaprenyl phosphate -> Undecaprenyl-diphospho-N-acetylmuramoyl-L-alanyl-gamma-D-glutamyl-L-lysyl-D-alanyl-D-alanine + UMP | cytosol | 2.7.8.13 | ECTW07793_RS06390 | -
UAGPT2: UDP-N-acetylglucosamine-N-acetylmuramyl-(pentapeptide)pyrophosphoryl-undecaprenol N-acetylglucosamine transferase | Undecaprenyl-diphospho-N-acetylmuramoyl-L-alanyl-gamma-D-glutamyl-L-lysyl-D-alanyl-D-alanine + UDP-N-acetyl-alpha-D-glucosamine(2-) -> H+ + Undecaprenyl-diphospho-N-acetylmuramoyl-(N-acetylglucosamine)-L-alanyl-gamma-D-glutamyl-L-lysyl-D-alanyl-D-alanine + UDP | cytosol | 2.4.1.227 | ECTW07793_RS06375 | -
GLNSP2: glutamine synthetase (uaaGgla) | ATP + Ammonium + Undecaprenyl-diphospho-N-acetylmuramoyl-(N-acetylglucosamine)-L-alanyl-gamma-D-glutamyl-L-lysyl-D-alanyl-D-alanine -> ADP + H+ + phosphate + Undecaprenyl-diphospho-N-acetylmuramoyl-(N-acetylglucosamine)-L-alanyl-D-isoglutaminyl-L-lysyl-D-alanyl-D-alanine | cytosol | 6.3.1.2 | ECTW07793_RS09445 | -
UDCPDPS: Undecaprenyl diphosphate synthase | Farnesyl diphosphate + 8 Isopentenyl diphosphate -> 8 Diphosphate + Undecaprenyl diphosphate | cytosol | 2.5.1.31 | ECTW07793_RS05980 | -
URFGTT | 2-Octaprenyl-6-methoxy-1,4-benzoquinone + S-Adenosyl-L-methionine -> 2-Octaprenyl-3-methyl-6-methoxy-1,4-benzoquinone + S-Adenosyl-L-homocysteine + H+ | cytosol | 2.1.1.- | 869693.5.1313_13.peg | -

Genes: ECTW07793_RS15205, ECTW07793_RS13035, ECTW07793_RS13040, 869693.5.1208_5_4.peg, ECTW07793_RS09445, ECTW07793_RS08525, ECTW07793_RS18760, ECTW07793_RS01270, ECTW07793_RS06390, ECTW07793_RS17310, ECTW07793_RS06100, 869693.5.631_3.peg, ECTW07793_RS15175, ECTW07793_RS15170, ECTW07793_RS06400, ECTW07793_RS06375, ECTW07793_RS06385, ECTW07793_RS06370, ECTW07793_RS08900, ECTW07793_RS18770, ECTW07793_RS05980, 869693.5.1313_13.peg